# Biosynthesis of various plant secondary metabolites - Burkholderia thailandensis 2002721643
KEGG pathway bthl00999
Organism: Burkholderia thailandensis 2002721643 (Prokaryotes > Bacteria > Betaproteobacteria > Burkholderia)
The steps and any description are KEGG's general ones. This genome's genes are matched to them by orthology.
Class: Metabolism > Biosynthesis of other secondary metabolites

Reactions:
  L-Methionine => S-Adenosyl-L-methionine. Orthophosphate + Diphosphate + S-Adenosyl-L-methionine <=> ATP + L-Methionine + H2O (R00177, EC 2.5.1.6). Catalysed by S-adenosylmethionine synthetase: metK (BG87_365).
  cis-beta-D-Glucosyl-2-hydroxycinnamate => cis-2-Hydroxycinnamate. cis-beta-D-Glucosyl-2-hydroxycinnamate + H2O <=> cis-2-Hydroxycinnamate + D-Glucose (R04998, EC 3.2.1.21). Catalysed by beta-glucosidase: BG87_3467.
  3-Dehydroshikimate => 3,5-Dehydroshikimate. 3-Dehydroshikimate + NADP+ <=> 3,5-Dehydroshikimate + NADPH + H+ (R12885, EC 1.1.1.25). Catalysed by shikimate dehydrogenase: aroE (BG87_1063).
